Cardiolipin Biosynthesis CL(16:1(9Z)/22:5(4Z,7Z,10Z,13Z,16Z)/22:5(7Z,10Z,13Z,16Z,19Z)/16:0) (SMP0069287, PW070300)

Organism: Mus musculus
Category: Metabolic

Description
Cardiolipin (CL) is an important component of the inner mitochondrial membrane where it constitutes about 20% of the total lipid composition. It is essential for the optimal function of numerous enzymes that are involved in mitochondrial energy metabolism (Wikipedia). Cardiolipin biosynthesis occurs mainly in the mitochondria, but there also exists an alternative synthesis route for CDP-diacylglycerol that takes place in the endoplasmic reticulum. This second route may supplement this pathway. All membrane-localized enzymes are coloured dark green in the image. First, dihydroxyacetone phosphate (or glycerone phosphate) from glycolysis is used by the cytosolic enzyme glycerol-3-phosphate dehydrogenase [NAD(+)] to synthesize sn-glycerol 3-phosphate. Second, the mitochondrial outer membrane enzyme glycerol-3-phosphate acyltransferase esterifies an acyl-group to the sn-1 position of sn-glycerol 3-phosphate to form 1-acyl-sn-glycerol 3-phosphate (lysophosphatidic acid or LPA). Third, the enzyme 1-acyl-sn-glycerol-3-phosphate acyltransferase converts LPA into phosphatidic acid (PA or 1,2-diacyl-sn-glycerol 3-phosphate) by esterifying an acyl-group to the sn-2 position of the glycerol backbone. PA is then transferred to the inner mitochondrial membrane to continue cardiolipin synthesis. Fourth, magnesium-dependent phosphatidate cytidylyltransferase catalyzes the conversion of PA into CDP-diacylglycerol. Fifth, CDP-diacylglycerol--glycerol-3-phosphate 3-phosphatidyltransferase synthesizes phosphatidylglycerophosphate (PGP). Sixth, phosphatidylglycerophosphatase and protein-tyrosine phosphatase dephosphorylates PGP to form phosphatidylglycerol (PG). Last, cardiolipin synthase catalyzes the synthesis of cardiolipin by transferring a phosphatidyl group from a second CDP-diacylglycerol to PG. It requires a divalent metal cation cofactor.

Reactions and transport
1. NADH + Dihydroxyacetone phosphate + Hydrogen Ion => NAD + Glycerol 3-phosphate; catalysed by Glycerol-3-phosphate dehydrogenase [NAD(+)], cytoplasmic (Gpd1)
2. Palmitoleyl-CoA + Glycerol 3-phosphate => Coenzyme A + LPA(16:1(9Z)/0:0); catalysed by Glycerol-3-phosphate acyltransferase 1, mitochondrial (Gpam)
3. Osbondoyl-CoA + LPA(16:1(9Z)/0:0) => PA(16:1(9Z)/22:5(4Z,7Z,10Z,13Z,16Z)) + Coenzyme A; catalysed by 1-acyl-sn-glycerol-3-phosphate acyltransferase epsilon (Agpat5)
4. Transport: PA(16:1(9Z)/22:5(4Z,7Z,10Z,13Z,16Z)) [Mitochondrial Outer Membrane] => PA(16:1(9Z)/22:5(4Z,7Z,10Z,13Z,16Z)) [Mitochondrial Inner Membrane]
5. PA(16:1(9Z)/22:5(4Z,7Z,10Z,13Z,16Z)) + Cytidine triphosphate => Pyrophosphate + CDP-DG(16:1(9Z)/22:5(4Z,7Z,10Z,13Z,16Z)); catalysed by Phosphatidate cytidylyltransferase 2 (Cds2); EC 2.7.7.41
6. Glycerol 3-phosphate + CDP-DG(16:1(9Z)/22:5(4Z,7Z,10Z,13Z,16Z)) => Cytidine monophosphate + PGP(16:1(9Z)/22:5(4Z,7Z,10Z,13Z,16Z)); catalysed by CDP-diacylglycerol--glycerol-3-phosphate 3-phosphatidyltransferase, mitochondrial (Pgs1); EC 2.7.8.5
7. PGP(16:1(9Z)/22:5(4Z,7Z,10Z,13Z,16Z)) + Water => PG(16:1(9Z)/22:5(4Z,7Z,10Z,13Z,16Z)) + Phosphate; catalysed by Phosphatidylglycerophosphatase and protein-tyrosine phosphatase 1 (Ptpmt1)
8. PG(16:1(9Z)/22:5(4Z,7Z,10Z,13Z,16Z)) + CDP-DG(22:5(7Z,10Z,13Z,16Z,19Z)/16:0) => Cytidine monophosphate + CL(16:1(9Z)/22:5(4Z,7Z,10Z,13Z,16Z)/22:5(7Z,10Z,13Z,16Z,19Z)/16:0); catalysed by Cardiolipin synthase (CMP-forming) (Crls1)

Linked pathways
Glycolysis via Dihydroxyacetone phosphate

Proteins
Glycerol-3-phosphate acyltransferase 1, mitochondrial (Gpam, Q61586); Phosphatidylglycerophosphatase and protein-tyrosine phosphatase 1 (Ptpmt1, Q66GT5); CDP-diacylglycerol--glycerol-3-phosphate 3-phosphatidyltransferase, mitochondrial (Pgs1, Q8BHF7); Phosphatidate cytidylyltransferase 2 (Cds2, Q99L43); 1-acyl-sn-glycerol-3-phosphate acyltransferase epsilon (Agpat5, Q9D1E8); Cardiolipin synthase (CMP-forming) (Crls1, Q80ZM8); Glycerol-3-phosphate dehydrogenase [NAD(+)], cytoplasmic (Gpd1, P13707)

Metabolites
CDP-DG(16:1(9Z)/22:5(4Z,7Z,10Z,13Z,16Z)); CDP-DG(22:5(7Z,10Z,13Z,16Z,19Z)/16:0); CL(16:1(9Z)/22:5(4Z,7Z,10Z,13Z,16Z)/22:5(7Z,10Z,13Z,16Z,19Z)/16:0); Coenzyme A; Cytidine monophosphate; Cytidine triphosphate; Dihydroxyacetone phosphate; Glycerol 3-phosphate; Hydrogen Ion; LPA(16:1(9Z)/0:0); NAD; NADH; Osbondoyl-CoA; PA(16:1(9Z)/22:5(4Z,7Z,10Z,13Z,16Z)); PG(16:1(9Z)/22:5(4Z,7Z,10Z,13Z,16Z)); PGP(16:1(9Z)/22:5(4Z,7Z,10Z,13Z,16Z)); Palmitoleyl-CoA; Phosphate; Pyrophosphate; Water